Gut microbiome atlas model msp_0039: Nitrotoluene degradation
Organism: Lachnospiraceae bacterium hRUG904 / Clostridiales bacterium RUG495 / [Clostridium] sp. CAG:127 (metagenomic species pangenome msp_0039)
3 reactions.
The model file names no subsystems; reactions are grouped by the subsystem or pathway that their identifiers have in BiGG, VMH, KEGG or MetaCyc, so a group may be only a fragment of its pathway.

1. rxn07804, EC 1.-.-.-
   2 NADPH + 2 H+ + Trinitrotoluene -> H2O + 2 NADP + 4-Hydroxylamino-2,6-dinitrotoluene  (cytosol)

2. rxn07807, EC 1.-.-.-
   2 NADH + 2 H+ + Trinitrotoluene -> H2O + 2 NAD + 4-Hydroxylamino-2,6-dinitrotoluene  (cytosol)

3. rxn07832, EC 1.-.-.-
   2 NADH + 2 H+ + Trinitrotoluene <-> H2O + 2 NAD + 2-Hydroxylamino-4,6-dinitrotoluene  (cytosol)